One subsystem of rc_C_griseus (natJimenez/eukaryo_methods), a genome-scale metabolic model of an organism or community that the file does not name: 4 reactions and 10 genes.
The model file names no subsystems; reactions are grouped by the subsystem or pathway that their identifiers have in BiGG, VMH, KEGG or MetaCyc, so a group may be only a fragment of its pathway.

1. (-)-menthol dehydrogenase;(-)-menthol:NADP+ oxidoreductase, EC 1.1.1.207
   (-)-menthone + NADPH + H+ → (-)-menthol + NADP+  (system)
   Genes: EGW00847.1 or EGW00848.1 or EGW00852.1 or EGW12588.1

2. (+)-neomenthol:NADP+ oxidoreductase;(+)-neomenthol dehydrogenase, EC 1.1.1.208
   (-)-menthone + NADPH + H+ → (+)-neomenthol + NADP+  (system)
   Genes: EGW00847.1 or EGW00848.1 or EGW00852.1 or EGW12588.1

3. (S)-limonene 7-monooxygenase;(-)-limonene 7-hydroxylase;(4S)-limonene 7-monooxygenase, EC 1.14.14.52
   (4S)-limonene + oxygen + Red-NADPH-Hemoprotein-Reductases → (4S)-perillyl alcohol + Ox-NADPH-Hemoprotein-Reductases + H2O  (system)
   Genes: EGV95172.1 or EGV95895.1 or EGV97335.1 or EGW12186.1 or EGW12471.1 or EGW12472.1

4. C04718-C060066-AUTOTRANSFORMATION-RXN
   1,6,6-trimethyl-2,7-dioxobicyclo-(3,2,2Nonan-3-one → 4,5-dihydro-5,5-dimethyl-4-(3-oxobutyl)furan-2(3H)-one  (system)

Genes: EGW00847.1, EGW00848.1, EGW00852.1, EGW12588.1, EGV95172.1, EGV95895.1, EGV97335.1, EGW12186.1, EGW12471.1, EGW12472.1

Subsystem: Monoterpenoid biosynthesis